SRR9220414.asm1 (Gibbons-Lab/2021_microbiome_course_data): Purine and Pyrimidine Biosynthesis
Organism: an organism or community that the file does not name
28 reactions and 32 genes.
The model file names no subsystems; reactions are grouped by the subsystem or pathway that their identifiers have in BiGG, VMH, KEGG or MetaCyc, so a group may be only a fragment of its pathway.

1. Adenylosuccinate synthase, EC 6.3.4.4
   L-Aspartate + GTP + IMP => N6-(1,2-Dicarboxyethyl)-AMP + GDP + 2 H+ + Phosphate  (cytosol)
   Genes: k141_63_11

2. Adenylsuccinate lyase, EC 4.3.2.2
   N6-(1,2-Dicarboxyethyl)-AMP <=> AMP + Fumarate  (cytosol)
   Genes: k141_28_24 or k141_68_64

3. Adenylosuccinate lyase, EC 4.3.2.2
   (S)-2-[5-Amino-1-(5-phospho-D-ribosyl)imidazole-4-carboxamido]succinate <=> 5-Amino-1-(5-Phospho-D-ribosyl)imidazole-4-carboxamide + Fumarate  (cytosol)
   Genes: k141_28_24 or k141_68_64

4. Phosphoribosylaminoimidazolecarboxamide formyltransferase, EC 2.1.2.3
   10-Formyltetrahydrofolate + 5-Amino-1-(5-Phospho-D-ribosyl)imidazole-4-carboxamide <=> 5-Formamido-1-(5-phospho-D-ribosyl)imidazole-4-carboxamide + 5,6,7,8-Tetrahydrofolate  (cytosol)
   Genes: k141_12_26

5. IMP cyclohydrolase, EC 2.1.2.3, 3.5.4.10
   H2O + IMP <=> 5-Formamido-1-(5-phospho-D-ribosyl)imidazole-4-carboxamide  (cytosol)
   Genes: k141_12_26

6. Phosphoribosylglycinamide formyltransferase, EC 2.1.2.2
   10-Formyltetrahydrofolate + N1-(5-Phospho-D-ribosyl)glycinamide <=> N2-Formyl-N1-(5-phospho-D-ribosyl)glycinamide + H+ + 5,6,7,8-Tetrahydrofolate  (cytosol)
   Genes: k141_68_110 or k141_68_130

7. Phosphoribosylformylglycinamidine synthase, EC 6.3.5.3
   ATP + N2-Formyl-N1-(5-phospho-D-ribosyl)glycinamide + L-Glutamine + H2O => ADP + 2-(Formamido)-N1-(5-phospho-D-ribosyl)acetamidine + L-Glutamate + 2 H+ + Phosphate  (cytosol)
   Genes: k141_68_112

8. Phosphoribosylaminoimidazole synthase, EC 6.3.3.1
   ATP + 2-(Formamido)-N1-(5-phospho-D-ribosyl)acetamidine => ADP + 5-amino-1-(5-phospho-D-ribosyl)imidazole + H+ + Phosphate  (cytosol)
   Genes: k141_68_129 or k141_68_130

9. Phosphoribosylaminoimidazole carboxylase, EC 6.3.4.18
   5-amino-1-(5-phospho-D-ribosyl)imidazole + ATP + Bicarbonate => 5-phosphoribosyl-5-carboxyaminoimidazole + ADP + H+ + Phosphate  (cytosol)
   Genes: k141_68_136 or k141_68_137

10. Phosphoribosylaminoimidazole carboxylase (mutase rxn), EC 5.4.99.18
   5-amino-1-(5-phospho-D-ribosyl)imidazole-4-carboxylate <=> 5-phosphoribosyl-5-carboxyaminoimidazole  (cytosol)
   Genes: k141_68_137

11. Fumarate dependent DHORD, EC 1.3.98.1
   (S)-Dihydroorotate + Fumarate => Orotate + Succinate  (cytosol)
   Genes: k141_56_45

12. Orotate phosphoribosyltransferase, EC 2.4.2.10
   Orotidine 5'-phosphate + Diphosphate <=> Orotate + 5-Phospho-alpha-D-ribose 1-diphosphate  (cytosol)
   Genes: k141_12_30 or k141_26_3

13. Glutamine phosphoribosyldiphosphate amidotransferase, EC 2.4.2.14
   L-Glutamine + H2O + 5-Phospho-alpha-D-ribose 1-diphosphate => L-Glutamate + Diphosphate + 5-Phospho-beta-D-ribosylamine  (cytosol)
   Genes: k141_68_128

14. Phosphoribosylglycinamide synthase, EC 6.3.4.13
   ATP + Glycine + 5-Phospho-beta-D-ribosylamine <=> ADP + N1-(5-Phospho-D-ribosyl)glycinamide + H+ + Phosphate  (cytosol)
   Genes: k141_68_130

15. GAR transformylase-T, EC 2.1.2.-
   ATP + Formate + N1-(5-Phospho-D-ribosyl)glycinamide => ADP + N2-Formyl-N1-(5-phospho-D-ribosyl)glycinamide + H+ + Phosphate  (cytosol)
   Genes: k141_68_110

16. Aspartate carbamoyltransferase, EC 2.1.3.2
   L-Aspartate + Carbamoyl phosphate => N-Carbamoyl-L-aspartate + H+ + Phosphate  (cytosol)
   Genes: k141_26_9 or k141_47_36 or (k141_26_8 and k141_26_9)

17. Dihydroorotase, EC 3.5.2.3
   (S)-Dihydroorotate + H2O <=> N-Carbamoyl-L-aspartate + H+  (cytosol)
   Genes: k141_26_7 or k141_26_9

18. CTP synthase (glutamine), EC 6.3.4.2
   ATP + L-Glutamine + H2O + UTP => ADP + CTP + L-Glutamate + 2 H+ + Phosphate  (cytosol)
   Genes: k141_53_97

19. Dihydoorotic acid dehydrogenase (quinone8)
   (S)-Dihydroorotate + Ubiquinone-8 => Orotate + Ubiquinol-8  (cytosol)
   Genes: k141_26_4 or k141_56_45

20. Dihydroorotic acid (menaquinone-8)
   (S)-Dihydroorotate + Menaquinone 8 => Menaquinol 8 + Orotate  (cytosol)
   Genes: k141_26_4 or k141_56_45 or (k141_26_4 and k141_26_5)

21. Dihydoorotic acid dehydrogenase  irreversible, EC 1.3.99.11
   (S)-Dihydroorotate + O2 => Hydrogen peroxide + Orotate  (cytosol)
   Genes: k141_26_4 and k141_26_5

22. IMP dehydrogenase, EC 1.1.1.205
   H2O + IMP + Nicotinamide adenine dinucleotide => H+ + Nicotinamide adenine dinucleotide - reduced + Xanthosine 5'-phosphate  (cytosol)
   Genes: k141_55_1 or k141_67_50 or (k141_55_1 and k141_67_50)

23. GMP synthase, EC 6.3.5.2
   ATP + Ammonium + Xanthosine 5'-phosphate => AMP + GMP + 2 H+ + Diphosphate  (cytosol)
   Genes: k141_1_127 or k141_53_4

24. Guanylate kinase  GMPdATP, EC 2.7.4.8
   DATP + GMP <=> DADP + GDP  (cytosol)
   Genes: k141_47_38

25. GMP synthase, EC 6.3.5.2
   ATP + L-Glutamine + H2O + Xanthosine 5'-phosphate => AMP + L-Glutamate + GMP + 2 H+ + Diphosphate  (cytosol)
   Genes: k141_1_127 or k141_53_4

26. Orotidine-5'-phosphate decarboxylase, EC 4.1.1.23
   H+ + Orotidine 5'-phosphate => CO2 + UMP  (cytosol)
   Genes: k141_26_3 or k141_26_6

27. Phosphoribosylaminoimidazolesuccinocarboxamide synthase, EC 6.3.2.6
   5-amino-1-(5-phospho-D-ribosyl)imidazole-4-carboxylate + L-Aspartate + ATP => (S)-2-[5-Amino-1-(5-phospho-D-ribosyl)imidazole-4-carboxamido]succinate + ADP + H+ + Phosphate  (cytosol)
   Genes: k141_68_111

28. YUMP synthetase
   Alpha-D-Ribose 5-phosphate + Uracil <=> H2O + Pseudouridine 5 phosphate  (cytosol)
   Genes: k141_12_23 or k141_16_64 or k141_56_3 or (k141_12_23 and k141_47_89)